D-Amino acid metabolism - Wolbachia endosymbiont of Onchocerca ochengi
KEGG pathway woo00470
Organism: Wolbachia endosymbiont of Onchocerca ochengi (Prokaryotes > Bacteria > Alphaproteobacteria > Wolbachia)
The steps and any description are KEGG's general ones. This genome's genes are matched to them by orthology.
Class: Metabolism > Metabolism of other amino acids

## Reactions
- D-Alanine => D-Alanyl-D-alanine. ATP + 2 D-Alanine <=> ADP + Orthophosphate + D-Alanyl-D-alanine (R01150, EC 6.3.2.4). Catalysed by D-alanine-D-alanine ligase: wOo_01490.
- D-Glutamine => D-Glutamate. D-Glutamine + H2O <=> D-Glutamate + Ammonia (R01579, EC 3.5.1.2). Catalysed by phosphoribosylformylglycinamidine synthase subunit PurQ / glutaminase: wOo_04300.
- D-Glutamate => UDP-N-acetylmuramoyl-L-alanyl-D-glutamate. ATP + UDP-N-acetylmuramoyl-L-alanine + D-Glutamate <=> ADP + Orthophosphate + UDP-N-acetylmuramoyl-L-alanyl-D-glutamate (R02783, EC 6.3.2.9). Catalysed by UDP-N-acetylmuramoylalanine--D-glutamate ligase: wOo_01420.
- LL-2,6-Diaminoheptanedioate <=> meso-2,6-Diaminoheptanedioate (R02735, EC 5.1.1.7). Catalysed by diaminopimelate epimerase: wOo_09260.
